Gut microbiome atlas model msp_0708: genome-scale metabolic model of Ruminococcus sp. CAG:563 (metagenomic species pangenome msp_0708)
An automatically built model of a metagenomic species pangenome from the Human Gut Microbiome Atlas. It has no gene rules.

The model has 1569 reactions, 1579 metabolites and 0 genes. Metabolites by compartment: cytosol 1431, boundary 147, extracellularC 1.
The model file names no subsystems; reactions are grouped by the subsystem or pathway that their identifiers have in BiGG, VMH, KEGG or MetaCyc, so a group may be only a fragment of its pathway.

Subsystems (reactions, genes):
- Reactions with no subsystem: 454, 0
- Transport: 158, 0
- Exchange and demand reactions: 137, 0
- Purine metabolism: 65, 0
- Pyrimidine metabolism: 43, 0
- Arginine and proline metabolism: 26, 0
- Amino sugar and nucleotide sugar metabolism: 21, 0
- Glycolysis / Gluconeogenesis: 20, 0
- Pentose and glucuronate interconversions: 20, 0
- Alanine, aspartate and glutamate metabolism: 19, 0
- Galactose metabolism: 19, 0
- Metabolism of xenobiotics by cytochrome P450: 19, 0
- Cysteine and methionine metabolism: 18, 0
- Glycine, serine and threonine metabolism: 18, 0
- Aminoacyl-tRNA biosynthesis: 18, 0
- Porphyrin and chlorophyll metabolism: 17, 0
- Fatty acid biosynthesis: 17, 0
- Terpenoid backbone biosynthesis: 16, 0
- Starch and sucrose metabolism: 15, 0
- Nicotinate and nicotinamide metabolism: 15, 0
- Phenylalanine, tyrosine and tryptophan biosynthesis: 15, 0
- Glycerolipid metabolism: 15, 0
- Lysine biosynthesis: 14, 0
- One carbon pool by folate: 14, 0
- Glycerophospholipid metabolism: 13, 0
- Fructose and mannose metabolism: 13, 0
- Drug metabolism - other enzymes: 13, 0
- Pyruvate metabolism: 12, 0
- Ubiquinone and other terpenoid-quinone biosynthesis: 12, 0
- Propanoate metabolism: 12, 0
- Pantothenate and CoA biosynthesis: 11, 0
- Pentose phosphate pathway: 11, 0
- Valine, leucine and isoleucine biosynthesis: 11, 0
- Citrate cycle (TCA cycle): 10, 0
- Thiamine metabolism: 10, 0
- Histidine metabolism: 10, 0
- Peptidoglycan biosynthesis: 10, 0
- Glyoxylate and dicarboxylate metabolism: 9, 0
- Folate biosynthesis: 8, 0
- Butanoate metabolism: 8, 0
- Riboflavin metabolism: 7, 0
- Phenylalanine metabolism: 7, 0
- Streptomycin biosynthesis: 7, 0
- Inositol phosphate metabolism: 7, 0
- Lipopolysaccharide biosynthesis: 7, 0
- Methane metabolism: 6, 0
- Vitamin B6 metabolism: 6, 0
- Lysine degradation: 6, 0
- Tryptophan metabolism: 6, 0
- Glutathione metabolism: 5, 0
- Sphingolipid metabolism: 5, 0
- Chloroalkane and chloroalkene degradation: 5, 0
- Naphthalene degradation: 5, 0
- Carbon fixation in photosynthetic organisms: 4, 0
- Nitrogen metabolism: 4, 0
- Valine, leucine and isoleucine degradation: 4, 0
- L-idonate degradation: 4, 0
- Primary bile acid biosynthesis: 4, 0
- Selenocompound metabolism: 4, 0
- D-Glutamine and D-glutamate metabolism: 3, 0
- D-Alanine metabolism: 3, 0
- Sulfur metabolism: 3, 0
- beta-Alanine metabolism: 3, 0
- Tyrosine metabolism: 3, 0
- Phosphonate and phosphinate metabolism: 3, 0
- Biosynthesis of vancomycin group antibiotics: 3, 0
- Nitrotoluene degradation: 3, 0
- Taurine and hypotaurine metabolism: 2, 0
- Synthesis and degradation of ketone bodies: 2, 0
- Biotin metabolism: 2, 0
- Benzoate degradation: 2, 0
- Cyanoamino acid metabolism: 2, 0
- Ascorbate and aldarate metabolism: 2, 0
- Steroid biosynthesis: 2, 0
- Butirosin and neomycin biosynthesis: 2, 0
- Limonene and pinene degradation: 2, 0
- Biosynthesis of ansamycins: 2, 0
- glycine betaine biosynthesis IV (from glycine): 2, 0
- Fatty Acid Degradation: 2, 0
- Ether lipid metabolism: 2, 0
- (aminomethyl)phosphonate degradation: 1, 0
- nylon-6 oligomer degradation: 1, 0
- superoxide radicals degradation: 1, 0
- S-methyl-5-thio-alpha-D-ribose 1-phosphate degradation II: 1, 0
- Dioxin degradation: 1, 0
- sorbitol biosynthesis II: 1, 0
- beta-alanine biosynthesis II: 1, 0
- glycerol degradation V: 1, 0
- choline-O-sulfate degradation: 1, 0
- superpathway of (Kdo)2-lipid A biosynthesis: 1, 0
- succinoglycan biosynthesis: 1, 0
- D-arabinose degradation II: 1, 0
- sedoheptulose bisphosphate bypass: 1, 0
- L-lysine biosynthesis I: 1, 0
- glycocholate metabolism (bacteria): 1, 0
- phenylmercury acetate degradation: 1, 0
- Aminobenzoate degradation: 1, 0
- methylglyoxal degradation VI: 1, 0
- superpathway of seleno-compound metabolism: 1, 0
- Caprolactam degradation: 1, 0
- D-Arginine and D-ornithine metabolism: 1, 0
- lactose degradation II: 1, 0
- Phenylpropanoid biosynthesis: 1, 0
- galactitol degradation: 1, 0
- Chlorocyclohexane and chlorobenzene degradation: 1, 0
- acetyl-CoA fermentation to butanoate II: 1, 0
- Polycyclic aromatic hydrocarbon degradation: 1, 0
- long-chain fatty acid activation: 1, 0
- N-Glycan biosynthesis: 1, 0
- Glycosphingolipid biosynthesis - ganglio series: 1, 0
- UREA CYCLE: 1, 0
- vancomycin resistance I: 1, 0
- Biosynthesis of unsaturated fatty acids: 1, 0
- Lipoic acid metabolism: 1, 0
- enterobacterial common antigen biosynthesis: 1, 0
- superpathway of cytosolic glycolysis (plants), pyruvate dehydrogenase and TCA cycle: 1, 0
- superpathway of branched chain amino acid biosynthesis: 1, 0
- spermine and spermidine degradation I: 1, 0
- Xylene degradation: 1, 0
- superpathway of phospholipid biosynthesis I (bacteria): 1, 0
- Flavone and flavonol biosynthesis: 1, 0
- 1,5-anhydrofructose degradation: 1, 0
- Drug metabolism - cytochrome P450: 1, 0
- Retinol metabolism: 1, 0
- Fluorobenzoate degradation: 1, 0
- sulfide oxidation III (persulfide dioxygenase): 1, 0
- ketogluconate metabolism: 1, 0
- Polyketide sugar unit biosynthesis: 1, 0
- ATP biosynthesis: 1, 0
- L-leucine degradation I: 1, 0

Biomass reaction Biomass_Bacteria: 54.613 H2O + 59.98 ATP + 0.001787 NAD + 4.5e-05 NADH + 0.000335 NADPH + 0.000112 NADP + 0.000168 CoA + 0.01128 NH3 + 0.000223 FAD + 0.000223 Pyridoxal phosphate + 0.000223 S-Adenosyl-L-methionine + 0.000279 Acetyl-CoA + 0.2557 L-Glutamate + 0.000223 Heme + 0.003008 Mn2+ + 0.5953 Glycine + 0.003008 Zn2+ + 0.4991 L-Alanine + 0.2091 GTP + 0.3334 L-Lysine + 0.2342 L-Aspartate + 0.000223 GSH + 0.00376 Sulfate + 0.2874 L-Arginine + 0.1298 CTP + 0.2557 L-Glutamine + 0.2097 L-Serine + 0.000223 TPP + 0.003008 Cu2+ + 0.1493 L-Methionine + 0.1401 UTP + 0.004512 Ca2+ + 0.05523 L-Tryptophan + 0.18 L-Phenylalanine + 0.134 L-Tyrosine + 3.1e-05 Malonyl-CoA + 9.8e-05 Succinyl-CoA + 0.08899 L-Cysteine + 0.000223 Tetrahydrofolate + 0.004512 Cl- + 0.4378 L-Leucine + 0.02481 dATP + 0.03327 Putrescine + 0.0921 L-Histidine + 0.000223 5-10-Methylenetetrahydrofolate + 0.2148 L-Proline + 0.2342 L-Asparagine + 0.003008 Co2+ + 0.4119 L-Valine + 0.2465 L-Threonine + 0.000223 10-Formyltetrahydrofolate + 0.000223 Chorismate + 0.000223 Riboflavin + 0.02561 dGTP + 0.007519 Mg + 0.006744 Spermidine + 0.2823 L-Isoleucine + 0.000223 5-Methyltetrahydrofolate + 0.02561 dCTP + 0.02481 TTP + 0.000223 Siroheme + 5.5e-05 Bactoprenyl diphosphate + 0.006767 Fe2+ + 0.006767 fe3 + 0.001345 two linked disacharide tripeptide murein units (uncrosslinked, middle of chain) + 0.000605 two disacharide linked murein units, tripeptide crosslinked tetrapeptide (A2pm->D-ala) (middle of chain) + 0.005381 two linked disacharide tetrapeptide murein units (uncrosslinked, middle of chain) + 0.005448 two disacharide linked murein units, tetrapeptide corsslinked tetrapeptide (A2pm->D-ala) (middle of chain) + 0.000673 three disacharide linked murein units (tetrapeptide crosslinked tetrapeptide (A2pm->D-ala) & tetrapeptide corsslinked tetrapeptide (A2pm->D-ala)) (middle of chain) => 59.81 ADP + 58.8062 Phosphate + 0.7498 PPi + 59.81 H+ + Biomass